Pyruvate metabolism in Fusobacterium nucleatum
Subsystem of 851.301 (emmamglass/PATHGENN), a genome-scale metabolic model of Fusobacterium nucleatum. It holds 8 reactions and 15 genes.
The model file names no subsystems; reactions are grouped by the subsystem or pathway that their identifiers have in BiGG, VMH, KEGG or MetaCyc, so a group may be only a fragment of its pathway.
Identifiers like ssif:AL483_04090 are KEGG genes, often of other species, which seem to stand in for this genome's matching genes.

reaction | equation | compartment | EC | gene rule | PMID
Glyoxalase Ii | (R)-S-Lactoylglutathione + H2O <-> D-Lactate + GSH + H+ | cytosol | 3.1.2.6 | haxi:HAALTHF_35130n or ssif:AL483_04090 or fhw:RN87_08635 or fpd:CTM68_05775 | -
(R)-S-Lactoylglutathione methylglyoxal-lyase (isomerizing) | (R)-S-Lactoylglutathione <-> 2-Oxopropanal + GSH | cytosol | 4.4.1.5 | bst:GYO_0976 or fnu:FN0356 or ppi:YSA_06744 or fpd:CTM68_00085 | -
D-Lactate Dehydrogenase | NAD + D-Lactate <-> NADH + Pyruvate + H+ | cytosol | 1.1.1.28 | fhw:RN87_05455 or fhw:RN87_05565 | -
Ppdk | ATP + Phosphate + Pyruvate -> PPi + AMP + Phosphoenolpyruvate + 2 H+ | cytosol | 2.7.9.1 | fnt:HMPREF0405_00975 | -
NTP:pyruvate O2-phosphotransferase | NTP + Pyruvate <-> NDP + Phosphoenolpyruvate + H+ | cytosol | 2.7.1.40 | fhw:RN87_03280 | -
Pyruvate Formate Lyase | CoA + Pyruvate <-> Acetyl-CoA + Formate | cytosol | 2.3.1.54 | fnc:HMPREF0946_01047 | -
'malic' enzyme | NAD + L-Malate <-> NADH + CO2 + Pyruvate | cytosol | 1.1.1.38, 1.1.1.39 | cac:CA_C1589 | -
Oxaloacetate Carboxy-Lyase (Pyruvate-Forming) | Oxaloacetate + H+ -> CO2 + Pyruvate | cytosol | 1.1.1.38, 1.1.1.40, 4.1.1.112 | fhw:RN87_04870 | -